Glutamate metabolism in Veillonella dispar ATCC 17748
Subsystem of Veillonella dispar ATCC 17748 (cgj-tang/MAMBO_MCMC_run), a genome-scale metabolic model of Veillonella dispar ATCC 17748. It holds 5 reactions and 9 genes.
The model file names no subsystems; reactions are grouped by the subsystem or pathway that their identifiers have in BiGG, VMH, KEGG or MetaCyc, so a group may be only a fragment of its pathway.

1. glutamine synthetase (GLNS), EC 6.3.1.2
   ATP + L-glutamate(1-) + Ammonium => ADP + L-glutamine + H+ + phosphate  (cytosol)
   Genes: 546273.3.peg.214

2. L-Glutamate:NADP+ oxidoreductase (transaminating) (GLUOX), EC 1.4.1.13
   2 L-glutamate(1-) + NADP+ <=> 2-Oxoglutarate + L-glutamine + H+ + NADPH  (cytosol)
   Genes: g.2193.peg.1321 and (g.2193.peg.1019 or g.2193.peg.89)

3. glutamate synthase (NADPH) (GLUSy), EC 1.4.1.13
   2-Oxoglutarate + L-glutamine + H+ + NADPH => 2 L-glutamate(1-) + NADP+  (cytosol)
   Genes: 546273.3.peg.1159 or 546273.3.peg.661 or 546273.3.peg.733

4. Glutamate Decarboxylase (GLUDC), EC 4.1.1.15
   L-glutamate(1-) + H+ => 4-Aminobutanoate + CO2  (cytosol)
   Genes: g.2193.peg.1228

5. glutamate dehydrogenase (NAD) (GLUDxi), EC 1.4.1.4
   L-glutamate(1-) + H2O + NAD+ => 2-Oxoglutarate + H+ + NADH + Ammonium  (cytosol)
   Genes: 546273.3.peg.854

Genes: 546273.3.peg.214, g.2193.peg.1228, 546273.3.peg.854, g.2193.peg.1321, g.2193.peg.1019, g.2193.peg.89, 546273.3.peg.1159, 546273.3.peg.661, 546273.3.peg.733